NL_bin_23_pep (JianfengLiu1/Biohydrogen_GEMs_iMeta): Nicotinate and nicotinamide metabolism
Organism: an organism or community that the file does not name
3 reactions and 1 gene.
The model file names no subsystems; reactions are grouped by the subsystem or pathway that their identifiers have in BiGG, VMH, KEGG or MetaCyc, so a group may be only a fragment of its pathway.

reaction | equation | compartment | EC | gene rule | PMID
L-aspartate oxidase | L-Aspartate + NAD+ => 2 H+ + Iminoaspartate + NADH | cytosol | 1.4.1.21 | NL_bin_23_GM000299 | -
L-aspartate oxidase | L-Aspartate + NADP+ => 2 H+ + Iminoaspartate + NADPH | cytosol | 1.4.1.21 | NL_bin_23_GM000299 | -
NAPRTase (rev) | H+ + Nicotinate + 5-Phospho-alpha-D-ribose 1-diphosphate <=> Nicotinate D-ribonucleotide + Diphosphate | cytosol | 2.4.2.11 | - | -